Fructose and mannose metabolism - Serratia sp. AS13
KEGG pathway sra00051
Organism: Serratia sp. AS13 (Prokaryotes > Bacteria > Enterobacteria > Serratia)
The steps and any description are KEGG's general ones. This genome's genes are matched to them by orthology.
Class: Metabolism > Carbohydrate metabolism

[GDP-Man biosynthesis, Fru-6P => GDP-Man (module M01000, complete in this genome)]
(1) D-Fructose 6-phosphate <=> D-Mannose 6-phosphate. D-Mannose 6-phosphate <=> D-Fructose 6-phosphate (R00772, EC 5.3.1.8). Catalysed by mannose-6-phosphate isomerase: SerAS13_2225.
(2) D-Mannose 6-phosphate <=> D-Mannose 1-phosphate (R01818, EC 5.4.2.8). Catalysed by phosphomannomutase: SerAS13_1571.
(3) D-Mannose 1-phosphate => GDP-mannose. GTP + D-Mannose 1-phosphate <=> Diphosphate + GDP-mannose (R00885, EC 2.7.7.13). Catalysed by mannose-1-phosphate guanylyltransferase: SerAS13_1570.

[Further reactions]
  D-Fructose => D-Fructose 6-phosphate. ATP + D-Fructose <=> ADP + D-Fructose 6-phosphate (R00760, EC 2.7.1.4). Catalysed by fructokinase: SerAS13_0958, SerAS13_4348.
  D-Fructose 6-phosphate => D-Fructose 1,6-bisphosphate. ATP + D-Fructose 6-phosphate <=> ADP + D-Fructose 1,6-bisphosphate (R00756, EC 2.7.1.11). Catalysed by 6-phosphofructokinase 1: SerAS13_2213, SerAS13_4904.
  D-Fructose 1,6-bisphosphate => D-Fructose 6-phosphate. D-Fructose 1,6-bisphosphate + H2O <=> D-Fructose 6-phosphate + Orthophosphate (R00762, EC 3.1.3.11). Catalysed by fructose-1,6-bisphosphatase II: SerAS13_4896; fructose-1,6-bisphosphatase I: SerAS13_0404.
  D-Fructose 1,6-bisphosphate <=> D-Glyceraldehyde 3-phosphate. D-Fructose 1,6-bisphosphate <=> Glycerone phosphate + D-Glyceraldehyde 3-phosphate (R01068, EC 4.1.2.13). Catalysed by fructose-bisphosphate aldolase, class II: SerAS13_0955, SerAS13_2210, SerAS13_4152; fructose-bisphosphate aldolase, class I: SerAS13_3775.
  D-Glyceraldehyde 3-phosphate <=> Glycerone phosphate (R01015, EC 5.3.1.1). Catalysed by triosephosphate isomerase (TIM): SerAS13_4902.
  D-Fructose 1-phosphate <=> Glycerone phosphate + D-Glyceraldehyde (R02568, EC 4.1.2.13). Catalysed by fructose-bisphosphate aldolase, class II: SerAS13_0955, SerAS13_2210, SerAS13_4152; fructose-bisphosphate aldolase, class I: SerAS13_3775.
  D-Fructose 1-phosphate => D-Fructose 1,6-bisphosphate. ATP + D-Fructose 1-phosphate <=> ADP + D-Fructose 1,6-bisphosphate (R13203, EC 2.7.1.56). Catalysed by 1-phosphofructokinase: SerAS13_3373.
  D-Fructose => D-Fructose 1-phosphate. Protein N(pi)-phospho-L-histidine + D-Fructose <=> Protein histidine + D-Fructose 1-phosphate (R03232, EC 2.7.1.202). Catalysed by fructose PTS system EIIBC or EIIC component: SerAS13_3372.
  D-Mannose => D-Mannose 6-phosphate. Protein N(pi)-phospho-L-histidine + D-Mannose <=> Protein histidine + D-Mannose 6-phosphate (R02630, EC 2.7.1.191). Catalysed by mannose PTS system EIIAB component: SerAS13_2911; mannose PTS system EIIC component: SerAS13_2912; mannose PTS system EIID component: SerAS13_2913.
  2-(alpha-D-Mannosyl)-3-phosphoglycerate => 2-O-(alpha-D-Mannosyl)-D-glycerate. 2-(alpha-D-Mannosyl)-3-phosphoglycerate + H2O <=> 2-O-(alpha-D-Mannosyl)-D-glycerate + Orthophosphate (R05790, EC 3.1.3.70). Catalysed by mannosyl-3-phosphoglycerate phosphatase: SerAS13_2302.
  L-Rhamnonate => 2-Dehydro-3-deoxy-L-rhamnonate. L-Rhamnonate <=> 2-Dehydro-3-deoxy-L-rhamnonate + H2O (R03774, EC 4.2.1.90). Catalysed by L-rhamnonate dehydratase: SerAS13_4299.
  2,4-Diketo-3-deoxy-L-fuconate => (S)-Lactate. 2,4-Diketo-3-deoxy-L-fuconate + H2O <=> (S)-Lactate + Pyruvate (R10691, EC 3.7.1.26). Catalysed by 2,4-didehydro-3-deoxy-L-rhamnonate hydrolase: SerAS13_0575.
  alpha-D-Glucose <=> D-Fructose (R00878, EC 5.3.1.5). Catalysed by xylose isomerase: SerAS13_0058.
  L-Fucono-1,5-lactone => L-Fuconate. L-Fucono-1,5-lactone + H2O <=> L-Fuconate (R10689, EC 3.1.1.120). Catalysed by L-fucono-1,5-lactonase: SerAS13_0577.
  L-Fuconate => 2-Dehydro-3-deoxy-L-fuconate. L-Fuconate <=> 2-Dehydro-3-deoxy-L-fuconate + H2O (R03688, EC 4.2.1.68). Catalysed by L-fuconate dehydratase: SerAS13_0576.
  2-Dehydro-3-deoxy-L-fuconate => 2,4-Diketo-3-deoxy-L-fuconate. 2-Dehydro-3-deoxy-L-fuconate + NAD+ <=> 2,4-Diketo-3-deoxy-L-fuconate + NADH + H+ (R10690, EC 1.1.1.434). Catalysed by 2-dehydro-3-deoxy-L-fuconate 4-dehydrogenase: SerAS13_0574.
  beta-L-Fucopyranose => L-Fucono-1,5-lactone. beta-L-Fucopyranose + NADP+ <=> L-Fucono-1,5-lactone + NADPH + H+ (R13105, EC 1.1.1.435). Catalysed by L-fucose dehydrogenase: SerAS13_0578.
  D-Mannitol 1-phosphate <=> D-Fructose 6-phosphate. D-Mannitol 1-phosphate + NAD+ <=> D-Fructose 6-phosphate + NADH + H+ (R00758, EC 1.1.1.17). Catalysed by mannitol-1-phosphate 5-dehydrogenase: SerAS13_0032.
  D-Mannitol 1-phosphate <=> Mannitol. D-Mannitol 1-phosphate + H2O <=> Mannitol + Orthophosphate (R02167, EC 3.1.3.22). Catalysed by mannitol-1-/sugar-/sorbitol-6-phosphatase: SerAS13_3513; mannitol-1-/sugar-/sorbitol-6-/2-deoxyglucose-6-phosphatase: SerAS13_2066.
  Mannitol => D-Mannitol 1-phosphate. Protein N(pi)-phospho-L-histidine + Mannitol <=> Protein histidine + D-Mannitol 1-phosphate (R02704, EC 2.7.1.197). Catalysed by mannitol PTS system EIICBA or EIICB component: SerAS13_0031.

[Other genes on the map]
  SerAS13_0579: protein of unknown function DUF718 [K29028; EC 5.1.3.29]

[Modules complete in this genome]
  GDP-Man biosynthesis, Fru-6P => GDP-Man (M01000)
